A KEGG organism pathway
Organism: Streptomyces sp. F41 (Prokaryotes > Bacteria > Actinomycetota > Streptomyces)
Genes are placed on KEGG's reference pathway by orthology. The organism may not use every step.
Only part of this genome's gene assignments is listed here.

Reaction sequence 1:
(1) 3-Phospho-D-glycerate <=> 3-Phosphonooxypyruvate. 3-Phospho-D-glycerate + NAD+ <=> 3-Phosphonooxypyruvate + NADH + H+ (R01513, EC 1.1.1.95). Catalysed by D-3-phosphoglycerate dehydrogenase / 2-oxoglutarate reductase: serA (WID27_10400).
(2) 3-Phosphonooxypyruvate <=> O-Phospho-L-serine. O-Phospho-L-serine + 2-Oxoglutarate <=> 3-Phosphonooxypyruvate + L-Glutamate (R04173, EC 2.6.1.52). Catalysed by phosphoserine aminotransferase: serC (WID27_15995).
(3) O-Phospho-L-serine => L-Serine. O-Phospho-L-serine + H2O <=> L-Serine + Orthophosphate (R00582, EC 3.1.3.3). Catalysed by phosphoserine phosphatase: serB (WID27_30365).

Reaction sequence 2 (genes listed for only part of it):
(1) Glycine + Lipoylprotein => [Protein]-S8-aminomethyldihydrolipoyllysine + CO2. Reaction R03425.
(2) [Protein]-S8-aminomethyldihydrolipoyllysine + Tetrahydrofolate <=> Dihydrolipoylprotein + 5,10-Methylenetetrahydrofolate + Ammonia (R04125, EC 2.1.2.10). Catalysed by glycine cleavage system T protein (aminomethyltransferase): gcvT (WID27_10600).
(3) Dihydrolipoylprotein => Lipoylprotein. Dihydrolipoylprotein + NAD+ <=> Lipoylprotein + NADH + H+ (R03815, EC 1.8.1.4). Catalysed by dihydrolipoyl dehydrogenase: lpdA (WID27_28565).
(4) From the substrate of step 2: Glycine + Tetrahydrofolate => Ammonia + 5,10-Methylenetetrahydrofolate. Glycine + Tetrahydrofolate + NAD+ <=> 5,10-Methylenetetrahydrofolate + Ammonia + CO2 + NADH + H+ (R01221, EC 1.4.1.27). Catalysed by dihydrolipoyl dehydrogenase: lpdA; glycine cleavage system T protein (aminomethyltransferase): gcvT.

Further reactions:
  L-2,4-Diaminobutanoate => N(gamma)-Acetyldiaminobutyrate. L-2,4-Diaminobutanoate + Acetyl-CoA <=> N(gamma)-Acetyldiaminobutyrate + CoA (R06978, EC 2.3.1.178). Catalysed by L-2,4-diaminobutyric acid acetyltransferase: ectA (WID27_30100).
  L-Homoserine => O-Phospho-L-homoserine. ATP + L-Homoserine <=> ADP + O-Phospho-L-homoserine (R01771, EC 2.7.1.39). Catalysed by homoserine kinase: thrB (WID27_11405).
  L-Serine => Pyruvate. L-Serine <=> Pyruvate + Ammonia (R00220, EC 4.3.1.19). Catalysed by threonine dehydratase: ilvA (WID27_13365).
  L-Cystathionine <=> L-Cysteine. L-Cystathionine + H2O <=> L-Cysteine + Ammonia + 2-Oxobutanoate (R01001, EC 4.4.1.1). Catalysed by cystathionine gamma-lyase: WID27_18865.
  L-Threonine => 2-Oxobutanoate. L-Threonine <=> 2-Oxobutanoate + Ammonia (R00996, EC 4.3.1.19). Catalysed by threonine dehydratase: ilvA.

The pathway described above: Glycine, serine and threonine metabolism - Streptomyces sp. F41
KEGG pathway stfi00260
Class: Metabolism > Amino acid metabolism

Modules complete in this genome:
  Serine biosynthesis, glycerate-3P => serine (M00020)
